One subsystem of model_modified (SysBioChalmers/EnzymeConstrained_humanModels), a genome-scale metabolic model of Homo sapiens: 43 reactions and 41 genes.

- L-serine + UDP-xylose -> UDP + Xyl-L-Ser in the endoplasmic reticulum. HMR_7200 (EC 2.4.2.26), encoded by XYLT2 or XYLT1.
- UDP-galactose + Xyl-L-Ser -> Gal-Xyl-L-Ser + UDP in the Golgi apparatus. HMR_7202 (EC 2.4.1.133), encoded by B4GALT7.
- Gal-Xyl-L-Ser + UDP-galactose -> Gal2-Xyl-L-Ser + UDP in the Golgi apparatus. HMR_7203 (EC 2.4.1.134), encoded by B3GALT6.
- Gal2-Xyl-L-Ser + UDP-glucuronate -> 3-beta-D-glucuronosyl-3-beta-D-galactosyl-4-beta-D-galactosyl-O-beta-D-xylosylprotein + UDP in the Golgi apparatus. HMR_7205 (EC 2.4.1.135), encoded by B3GAT1 or B3GAT2 or B3GAT3.
- 3-beta-D-glucuronosyl-3-beta-D-galactosyl-4-beta-D-galactosyl-O-beta-D-xylosylprotein + UDP-N-acetyl-D-galactosamine -> chondroitin sulfate precursor (GalNAc-GlcA-(Gal)2-Xyl-L-Ser (protein)) + UDP in the Golgi apparatus. HMR_7206 (EC 2.4.1.174), encoded by CSGALNACT1 or CSGALNACT2.
- chondroitin sulfate precursor (GalNAc-GlcA-(Gal)2-Xyl-L-Ser (protein)) + 2 PAPS -> chondroitin sulfate A (GalNAc4S-GlcA), B (IdoA2S-GalNAc4S), and E (GalNAc4,6diS-GlcA), precursor 1 + 2 PAP in the Golgi apparatus. HMR_7491 (EC 2.8.2.5, 2.8.2.35), encoded by CHST12 or CHST14 or CHST11 or CHST13.
- chondroitin sulfate A (GalNAc4S-GlcA), B (IdoA2S-GalNAc4S), and E (GalNAc4,6diS-GlcA), precursor 1 + 2 PAPS -> chondroitin sulfate E (GalNAc4,6diS-GlcA), precursor 2 + 2 PAP in the Golgi apparatus. HMR_7492 (EC 2.8.2.17), encoded by CHST7.
- chondroitin sulfate E (GalNAc4,6diS-GlcA), precursor 2 + UDP-glucuronate -> chondroitin sulfate E (GalNAc4,6diS-GlcA), precursor 3 + UDP in the Golgi apparatus. HMR_7493 (EC 2.4.1.175, 2.4.1.226), encoded by CHPF2 or CHPF or CHSY1 or CHSY3.
- chondroitin sulfate E (GalNAc4,6diS-GlcA), precursor 3 + UDP-N-acetylglucosamine -> chondroitin sulfate E (GalNAc4,6diS-GlcA), precursor 4 + UDP in the Golgi apparatus. HMR_7494 (EC 2.4.1.226), encoded by CHPF or CHSY1 or CSGALNACT1 or CSGALNACT2 or CHSY3.
- chondroitin sulfate E (GalNAc4,6diS-GlcA), precursor 4 + PAPS -> chondroitin sulfate E (GalNAc4,6diS-GlcA), precursor 5a + PAP in the Golgi apparatus. HMR_7551, encoded by CHST12 or CHST14 or CHST11 or CHST13.
- chondroitin sulfate E (GalNAc4,6diS-GlcA), precursor 5a + PAPS -> chondroitin sulfate E (GalNAc4,6diS-GlcA) proteoglycan + PAP in the Golgi apparatus. HMR_7553 (EC 2.8.2.17), encoded by CHST7.
- chondroitin sulfate E (GalNAc4,6diS-GlcA), precursor 4 + PAPS -> chondroitin sulfate E (GalNAc4,6diS-GlcA), precursor 5b + PAP in the Golgi apparatus. HMR_7552 (EC 2.8.2.17, 2.8.2.33), encoded by CHST3 or CHST7 or CHST15.
- chondroitin sulfate A (GalNAc4S-GlcA), B (IdoA2S-GalNAc4S), and E (GalNAc4,6diS-GlcA), precursor 1 + UDP-glucuronate -> chondroitin sulfate A (GalNAc4S-GlcA) and B (IdoA2S-GalNAc4S), precursor 2 + UDP in the Golgi apparatus. HMR_7495 (EC 2.4.1.175, 2.4.1.226), encoded by CHPF2 or CHPF or CHSY1 or CHSY3.
- chondroitin sulfate A (GalNAc4S-GlcA) and B (IdoA2S-GalNAc4S), precursor 2 + UDP-N-acetylglucosamine -> chondroitin sulfate A (GalNAc4S-GlcA) and B (IdoA2S-GalNAc4S), precursor 3 + UDP in the Golgi apparatus. HMR_7496 (EC 2.4.1.226), encoded by CHPF or CHSY1 or CSGALNACT1 or CSGALNACT2 or CHSY3.
- chondroitin sulfate A (GalNAc4S-GlcA) and B (IdoA2S-GalNAc4S), precursor 3 -> chondroitin sulfate B (IdoA2S-GalNAc4S), precursor 4 in the Golgi apparatus. HMR_7497, no gene assigned.
- chondroitin sulfate B (IdoA2S-GalNAc4S), precursor 4 + PAPS -> chondroitin sulfate B (IdoA2S-GalNAc4s), precursor 5 + PAP in the Golgi apparatus. HMR_7509 (EC 2.8.2.5, 2.8.2.35), encoded by CHST12 or CHST14 or CHST11 or CHST13.
- chondroitin sulfate B (IdoA2S-GalNAc4s), precursor 5 + PAPS -> chondroitin sulfate B - dermatan sulfate (IdoA2S-GalNAc4S) proteoglycan + PAP in the Golgi apparatus. HMR_7510 (EC 5.1.3.19, 2.8.2.-), encoded by DSE or UST.
- chondroitin sulfate A (GalNAc4S-GlcA) and B (IdoA2S-GalNAc4S), precursor 3 + PAPS -> chondroitin sulfate A (GalNAc4S-GlcA) proteoglycan + PAP in the Golgi apparatus. HMR_7498, encoded by CHST12 or CHST14 or CHST11 or CHST13.
- chondroitin sulfate precursor (GalNAc-GlcA-(Gal)2-Xyl-L-Ser (protein)) + 2 PAPS -> chondroitin sulfate C (GalNAc6S-GlcA) and D (GlcNAc6S-GlcA2S), precursor 1 + 2 PAP in the Golgi apparatus. HMR_7519 (EC 2.8.2.17, 2.8.2.33), encoded by CHST3 or CHST7 or CHST15.
- chondroitin sulfate C (GalNAc6S-GlcA) and D (GlcNAc6S-GlcA2S), precursor 1 + UDP-glucuronate -> chondroitin sulfate C (GalNAc6S-GlcA), precursor 2 + UDP in the Golgi apparatus. HMR_7520 (EC 2.4.1.175, 2.4.1.226), encoded by CHPF2 or CHPF or CHSY1 or CHSY3.
- chondroitin sulfate C (GalNAc6S-GlcA), precursor 2 + UDP-N-acetylglucosamine -> chondroitin sulfate C (GalNAc6S-GlcA), precursor 3 + UDP in the Golgi apparatus. HMR_7521 (EC 2.4.1.226), encoded by CHPF or CHSY1 or CSGALNACT1 or CSGALNACT2 or CHSY3.
- chondroitin sulfate C (GalNAc6S-GlcA), precursor 3 + PAPS -> chondroitin sulfate C (GalNAc6S-GlcA) proteoglycan + PAP in the Golgi apparatus. HMR_7522 (EC 2.8.2.17, 2.8.2.33), encoded by CHST3 or CHST7 or CHST15.
- chondroitin sulfate C (GalNAc6S-GlcA) and D (GlcNAc6S-GlcA2S), precursor 1 + PAPS -> chondroitin sulfate D (GlcNAc6S-GlcA2S) precursor 2 + PAP in the Golgi apparatus. HMR_7534 (EC 2.8.2.-), encoded by UST.
- chondroitin sulfate D (GlcNAc6S-GlcA2S) precursor 2 + UDP-glucuronate -> chondroitin sulfate D (GlcNAc6S-GlcA2S), precursor 3 + UDP in the Golgi apparatus. HMR_7535 (EC 2.4.1.175, 2.4.1.226), encoded by CHPF2 or CHPF or CHSY1 or CHSY3.
- chondroitin sulfate D (GlcNAc6S-GlcA2S), precursor 3 + UDP-N-acetylglucosamine -> chondroitin sulfate D (GlcNAc6S-GlcA2S), precursor 4 + UDP in the Golgi apparatus. HMR_7536 (EC 2.4.1.226), encoded by CHPF or CHSY1 or CSGALNACT1 or CSGALNACT2 or CHSY3.
- chondroitin sulfate D (GlcNAc6S-GlcA2S), precursor 4 + PAPS -> chondroitin sulfate D (GlcNAc6S-GlcA2S), precursor 5 + PAP in the Golgi apparatus. HMR_7537 (EC 2.8.2.17, 2.8.2.33), encoded by CHST3 or CHST7 or CHST15.
- chondroitin sulfate D (GlcNAc6S-GlcA2S), precursor 5 + PAPS -> chondroitin sulfate D (GlcNAc6S-GlcA2S) proteoglycan + PAP in the Golgi apparatus. HMR_7538 (EC 2.8.2.-), encoded by UST.
- 3-beta-D-glucuronosyl-3-beta-D-galactosyl-4-beta-D-galactosyl-O-beta-D-xylosylprotein + UDP-N-acetylglucosamine -> heparan sulfate, precursor 1 + UDP in the Golgi apparatus. HMR_7207 (EC 2.4.1.223), encoded by EXTL3 or EXTL2.
- heparan sulfate, precursor 1 + UDP-glucuronate -> heparan sulfate, precursor 2 + UDP in the Golgi apparatus. HMR_7208 (EC 2.4.1.224, 2.4.1.225), encoded by EXT2 or EXT1.
- heparan sulfate, precursor 2 + UDP-N-acetylglucosamine -> heparan sulfate, precursor 3 + UDP in the Golgi apparatus. HMR_7209 (EC 2.4.1.223, 2.4.1.224, 2.4.1.225), encoded by EXTL3 or EXT2 or EXTL1 or EXT1.
- heparan sulfate, precursor 3 + UDP-glucuronate -> heparan sulfate, precursor 4 + UDP in the Golgi apparatus. HMR_7210 (EC 2.4.1.224, 2.4.1.225), encoded by EXT2 or EXT1.
- heparan sulfate, precursor 4 + UDP-N-acetylglucosamine -> heparan sulfate, precursor 5 + UDP in the Golgi apparatus. HMR_7211 (EC 2.4.1.223, 2.4.1.224, 2.4.1.225), encoded by EXTL3 or EXT2 or EXTL1 or EXT1.
- heparan sulfate, precursor 5 + UDP-glucuronate -> heparan sulfate, precursor 6 + UDP in the Golgi apparatus. HMR_7212 (EC 2.4.1.224, 2.4.1.225), encoded by EXT2 or EXT1.
- heparan sulfate, precursor 6 + UDP-N-acetylglucosamine -> heparan sulfate, precursor 7 + UDP in the Golgi apparatus. HMR_7213 (EC 2.4.1.223, 2.4.1.224, 2.4.1.225), encoded by EXTL3 or EXT2 or EXTL1 or EXT1.
- heparan sulfate, precursor 7 + UDP-glucuronate -> heparan sulfate, precursor 8 + UDP in the Golgi apparatus. HMR_7214 (EC 2.4.1.224, 2.4.1.225), encoded by EXT2 or EXT1.
- heparan sulfate, precursor 8 + UDP-N-acetylglucosamine -> heparan sulfate, precursor 9 + UDP in the Golgi apparatus. HMR_7215 (EC 2.4.1.223, 2.4.1.224, 2.4.1.225), encoded by EXTL3 or EXT2 or EXTL1 or EXT1.
- 4 H2O + heparan sulfate, precursor 9 + 4 PAPS -> 4 acetate + heparan sulfate, precursor 10 + 4 PAP in the Golgi apparatus. HMR_7216 (EC 2.8.2.8), encoded by NDST1 or NDST3 or NDST2.
- heparan sulfate, precursor 10 -> heparan sulfate, precursor 11 in the Golgi apparatus. HMR_7217 (EC 5.1.3.17), encoded by GLCE.
- heparan sulfate, precursor 11 + 2 PAPS -> heparan sulfate, precursor 12 + 2 PAP in the Golgi apparatus. HMR_7218 (EC 2.8.2.-), encoded by HS2ST1.
- heparan sulfate, precursor 12 + 3 PAPS -> heparan sulfate, precursor 13 + 3 PAP in the Golgi apparatus. HMR_7219 (EC 2.8.2.-), encoded by HS6ST1 or HS6ST2.
- heparan sulfate, precursor 13 + PAPS -> heparan sulfate, precursor 14 + PAP in the Golgi apparatus. HMR_7220 (EC 2.8.2.23), encoded by HS3ST1 or HS3ST4 or HS3ST5.
- heparan sulfate, precursor 14 + PAPS -> heparan sulfate, precursor 15 + PAP in the Golgi apparatus. HMR_7221 (EC 2.8.2.23, 2.8.2.29), encoded by HS3ST2 or HS3ST4 or HS3ST5.
- heparan sulfate, precursor 15 + PAPS -> heparan sulfate proteoglycan + PAP in the Golgi apparatus. HMR_7222 (EC 2.8.2.23, 2.8.2.30), encoded by HS3ST1 or HS3ST3B1 or HS3ST3A1 or HS3ST6 or HS3ST4 or HS3ST5.

Subsystem: Chondroitin / heparan sulfate biosynthesis